AGORA2 Ruminococcus sp 5 1 39BFAA: Pyrimidine synthesis
Organism: Ruminococcus sp 5 1 39BFAA
11 reactions and 17 genes.

- 2 ATP + L-glutamine + Water + Bicarbonate → 2 ADP + Carbamoyl phosphate + L-glutamate + 2 proton + hydrogenphosphate in the cytosol. Carbamoyl-Phosphate Synthase (Glutamine-Hydrolysing) (EC 6.3.5.5), encoded by 457412.4.2050_1.peg or 457412.4.2051_4.peg.
- L-aspartate + Carbamoyl phosphate → N-Carbamoyl-L-aspartate + proton + hydrogenphosphate in the cytosol. aspartate carbamoyltransferase (EC 2.1.3.2), encoded by 457412.4.3052_5.peg.
- (S)-dihydroorotate + Water ⇌ N-Carbamoyl-L-aspartate + proton in the cytosol. Dihydroorotase (EC 3.5.2.3), encoded by 457412.4.1810_6.peg.
- ATP + L-glutamine + Water + UTP → ADP + CTP + L-glutamate + 2 proton + hydrogenphosphate in the cytosol. CTP Synthase (Glutamine) (EC 6.3.4.2), encoded by 457412.4.1293_19.peg.
- (S)-dihydroorotate + O2 → Hydrogen peroxide + Orotate in the cytosol. (S)-Dihydroorotateoxygen oxidoreductase (EC 1.3.3.1), encoded by 457412.4.peg.1807 and 457412.4.peg.1808.
- Orotate + 5-Phospho-alpha-D-ribose 1-diphosphate → Orotidine 5-phosphate + Diphosphate in the cytosol. Orotidine-5-phosphate pyrophosphate phosphoribosyltransferase (EC 2.4.2.10), encoded by 457412.4.1806_13.peg.
- proton + Orotidine 5-phosphate → Carbon dioxide + UMP in the cytosol. Orotidine-5-Phosphate Decarboxylase (EC 4.1.1.23), encoded by 457412.4.1809_14.peg.
- ATP + Uridine → ADP + proton + UMP in the cytosol. Uridine Kinase (ATP:Uridine) (EC 2.7.1.213, 2.7.1.48), encoded by 457412.4.peg.2936.
- GTP + Uridine → GDP + proton + UMP in the cytosol. uridine kinase (GTP:Uridine) (EC 2.7.1.48), encoded by 457412.4.peg.2936.
- ITP(3-) + Uridine → proton + IDP(3-) + UMP in the cytosol. uridine kinase (ITP:Uridine) (EC 2.7.1.48), encoded by 457412.4.peg.2936.
- alpha-D-Ribose 5-phosphate + uracil ⇌ Water + Pseudouridine 5-phosphate in the cytosol. yUMP synthetase (EC 4.2.1.70), encoded by (457412.4.peg.109 and 457412.4.peg.3029) or (457412.4.peg.12 and 457412.4.peg.1231 and 457412.4.peg.389) or (457412.4.peg.12 and 457412.4.peg.389 and 457412.4.peg.810) or (457412.4.peg.1982 and 457412.4.peg.3029).